Transport, peroxisomal in an organism or community that the file does not name
Subsystem of Recon 2.2 (macsbio/efmviz), a genome-scale metabolic model of an organism or community that the file does not name. It holds 197 reactions and 10 genes.

reaction | equation | compartment | EC | gene rule | PMID
ADPtx_f: ADP transporter, peroxisomal | => | several | - | - | -
AMPtp_f: AMP transporter, peroxisome | => | several | - | - | -
ATPtx_f: ATP transporter, peroxisomal | => | several | - | - | -
CO2tp_f: CO2 peroxisomal transport | => | several | - | - | -
COAtp_f: coenzyme A transport, peroxisomal | => | several | - | - | -
FADH2tx_f: FADH2 transporter, peroxisomal | => | several | - | - | -
FADtx_f: FAD transporter, peroxisomal | => | several | - | - | -
GLYCLTtp: glycolate transport into peroxisome | glycolate [cytoplasm] => glycolate [peroxisome] | several | - | - | -
H2O2tp_f: hydrogen peroxide peroxisomal transport via diffusion | => | several | - | - | -
H2Otp_f: H2O transport, peroxisomal | => | several | - | - | -
Htx_f: H transporter, peroxisome | => | several | - | - | -
HXANtx: hypoxanthine diffusion in peroxisome | hypoxanthine [cytoplasm] => hypoxanthine [peroxisome] | several | - | - | -
LYStip: L-lysine transport, peroxisomal (irreversible) | L-lysinium(1+) [cytoplasm] => L-lysinium(1+) [peroxisome] | several | - | - | -
NADHtpu: NADH transporter, peroxisome | => | several | - | - | -
NADPHtxu: NADPH transporter, peroxisome | => | several | - | - | -
NADPtxu: NADP transporter, peroxisome | => | several | - | - | -
NAtx_f: sodium transport via diffusion (perioxisome) | => | several | - | - | -
NH4tp_f: ammonia peroxisomal transport | => | several | - | - | -
O2tp_f: O2  transport, peroxisomal | => | several | - | - | -
OXAtp: oxalate transport out of peroxisome | oxalate(2-) [peroxisome] => oxalate(2-) [cytoplasm] | several | - | - | -
PItx_f: Phosphate transporter, peroxisome | => | several | - | - | -
PPItx_f: Diphosphate transporter, peroxisome | => | several | - | - | -
SARCStp: Sarcosine transport (peroxisomal) | sarcosine [cytoplasm] => sarcosine [peroxisome] | several | - | - | -
URATEtx: urate export from peroxisome | 7,9-dihydro-1H-purine-2,6,8(3H)-trione [peroxisome] => 7,9-dihydro-1H-purine-2,6,8(3H)-trione [cytoplasm] | several | - | - | -
XANtx: xanthine diffusion in peroxisome | 9H-xanthine [cytoplasm] => 9H-xanthine [peroxisome] | several | - | - | -
r0934: Neurotransmitter:Sodium Symporter (NSS) TCDB:2.A.22.3.3 | taurine [cytoplasm] => taurine [peroxisome] | several | - | HGNC:11052 | -
r0988: Postulated transport reaction | lanosterol [endoplasmic reticulum] => lanosterol [peroxisome] | several | - | - | -
r1012: Postulated transport reaction | 3alpha,7alpha-dihydroxy-5beta-cholestan-26-oyl-CoA [endoplasmic reticulum] => 3alpha,7alpha-dihydroxy-5beta-cholestan-26-oyl-CoA [peroxisome] | several | - | - | -
r1014: Postulated transport reaction | (25R)-3alpha,7alpha,12alpha-trihydroxy-5beta-cholestan-26-oyl-CoA(4-) [endoplasmic reticulum] => (25R)-3alpha,7alpha,12alpha-trihydroxy-5beta-cholestan-26-oyl-CoA(4-) [peroxisome] | several | - | - | -
r2502: ATP-binding Cassette (ABC) TCDB:3.A.1.203.3 | linoleoyl-CoA [cytoplasm] => linoleoyl-CoA [peroxisome] | several | - | HGNC:61 | -
r2517: ATP-binding Cassette (ABC) TCDB:3.A.1.203.1 | 3alpha,7alpha,12alpha-trihydroxy-5beta-cholestan-26-oic acid [cytoplasm] => 3alpha,7alpha,12alpha-trihydroxy-5beta-cholestan-26-oic acid [peroxisome] | several | - | HGNC:67 | -
THCHOLSTOICtm_b: lipid, flip-flop intracellular transport | 3alpha,7alpha,12alpha-trihydroxy-5beta-cholestan-26-oic acid [peroxisome] => 3alpha,7alpha,12alpha-trihydroxy-5beta-cholestan-26-oic acid [mitochondrion] | several | - | - | 12840657
THCHOLSTOICtm_f: lipid, flip-flop intracellular transport | 3alpha,7alpha,12alpha-trihydroxy-5beta-cholestan-26-oic acid [mitochondrion] => 3alpha,7alpha,12alpha-trihydroxy-5beta-cholestan-26-oic acid [peroxisome] | several | - | - | 12840657
r2518: ATP-binding Cassette (ABC) TCDB:3.A.1.203.1 | 3alpha,7alpha-dihydroxy-5beta-cholestan-26-oic acid [cytoplasm] => 3alpha,7alpha-dihydroxy-5beta-cholestan-26-oic acid [peroxisome] | several | - | HGNC:67 | -
DHCHOLESTANATEtm_b: lipid, flip-flop intracellular transport | 3alpha,7alpha-dihydroxy-5beta-cholestan-26-oic acid [peroxisome] => 3alpha,7alpha-dihydroxy-5beta-cholestan-26-oic acid [mitochondrion] | several | - | - | 12840657
DHCHOLESTANATEtm_f: lipid, flip-flop intracellular transport | 3alpha,7alpha-dihydroxy-5beta-cholestan-26-oic acid [mitochondrion] => 3alpha,7alpha-dihydroxy-5beta-cholestan-26-oic acid [peroxisome] | several | - | - | 12840657
C16txc: transport of palmitoylcoa into peroxisomes | palmitoyl-CoA(4-) [cytoplasm] => palmitoyl-CoA(4-) [peroxisome] | several | - | HGNC:61 | -
DOCO13ECOAtxc: transport of 13-docosenoylcoa into peroxisomes | 13-docosenoylcoa [cytoplasm] => 13-docosenoylcoa [peroxisome] | several | - | HGNC:61 and HGNC:66 | -
DOCOSCOAtxc: transport of behenoylcoa into peroxisomes | behenoyl-CoA(4-) [cytoplasm] => behenoyl-CoA(4-) [peroxisome] | several | - | HGNC:61 and HGNC:66 | -
STCOATxc: transport of Stearoyl-CoA from cytosol to peroxisomes | stearoyl-CoA(4-) [cytoplasm] => stearoyl-CoA(4-) [peroxisome] | several | - | HGNC:61 | -
STRDNCCOAtxc: transport of stearidonylcoa into peroxisomes. | (6Z,9Z,12Z,15Z)-octadecatetraenoyl-CoA(4-) [cytoplasm] => (6Z,9Z,12Z,15Z)-octadecatetraenoyl-CoA(4-) [peroxisome] | several | - | HGNC:61 | -
GLY3Pt: Glycerol phopshate exit into cytosol | sn-glycerol 3-phosphate(2-) [peroxisome] => sn-glycerol 3-phosphate(2-) [cytoplasm] | several | - | - | -
NADtx_f: transport of NAD into peroxisome | => | several | - | - | -
ADPtx_b: ADP transporter, peroxisomal | => | several | - | - | -
AMPtp_b: AMP transporter, peroxisome | => | several | - | - | -
ATPtx_b: ATP transporter, peroxisomal | => | several | - | - | -
CO2tp_b: CO2 peroxisomal transport | => | several | - | - | -
COAtp_b: coenzyme A transport, peroxisomal | => | several | - | - | -
FADH2tx_b: FADH2 transporter, peroxisomal | => | several | - | - | -
FADtx_b: FAD transporter, peroxisomal | => | several | - | - | -
H2O2tp_b: hydrogen peroxide peroxisomal transport via diffusion | => | several | - | - | -
H2Otp_b: H2O transport, peroxisomal | => | several | - | - | -
Htx_b: H transporter, peroxisome | => | several | - | - | -
NAtx_b: sodium transport via diffusion (perioxisome) | => | several | - | - | -
NH4tp_b: ammonia peroxisomal transport | => | several | - | - | -
O2tp_b: O2  transport, peroxisomal | => | several | - | - | -
PItx_b: Phosphate transporter, peroxisome | => | several | - | - | -
PPItx_b: Diphosphate transporter, peroxisome | => | several | - | - | -
NADtx_b: transport of NAD into peroxisome | => | several | - | - | -
C4x_f: esterification of butyrylcoa to butyrylcarnitine for transport | butyryl-CoA(4-) + (R)-carnitine => O-butanoylcarnitine | peroxisome | - | HGNC:2366 | -
C4tcx_f: transport of bytyrylcarnitine from peroxisomes | O-butanoylcarnitine [peroxisome] => O-butanoylcarnitine [cytoplasm] | several | - | HGNC:1421 | -
C4tcx_b: transport of bytyrylcarnitine from peroxisomes | O-butanoylcarnitine [cytoplasm] => O-butanoylcarnitine [peroxisome] | several | - | HGNC:1421 | -
C4x_b: esterification of butyrylcoa to butyrylcarnitine for transport | O-butanoylcarnitine => butyryl-CoA(4-) + (R)-carnitine | peroxisome | - | HGNC:2366 | -
C6COAt_f: esterification of of hexanoylcoa for transport  into cytosol | (R)-carnitine + hexanoyl-CoA(4-) => O-hexanoylcarnitine | peroxisome | - | HGNC:2366 | -
C6CRNtcx_f: transport of hexanoylcarnitine into cytosol | O-hexanoylcarnitine [peroxisome] => O-hexanoylcarnitine [cytoplasm] | several | - | HGNC:1421 | -
C6CRNtcx_b: transport of hexanoylcarnitine into cytosol | O-hexanoylcarnitine [cytoplasm] => O-hexanoylcarnitine [peroxisome] | several | - | HGNC:1421 | -
C6COAt_b: esterification of of hexanoylcoa for transport  into cytosol | O-hexanoylcarnitine => (R)-carnitine + hexanoyl-CoA(4-) | peroxisome | - | HGNC:2366 | -
r1006: Facilitated diffusion | O-malonylcarnitine [cytoplasm] + (R)-carnitine [peroxisome] => O-malonylcarnitine [peroxisome] + (R)-carnitine [cytoplasm] | several | - | - | -
CRNCAR3tp: carnitine-propcarnitine carrier, peroxisomal | (R)-carnitine [cytoplasm] + O-propanoylcarnitine [peroxisome] => (R)-carnitine [peroxisome] + O-propanoylcarnitine [cytoplasm] | several | - | - | -
CRNrtx_b: reversible transport of  L-Carnitine in peroxisome | (R)-carnitine [peroxisome] => (R)-carnitine [cytoplasm] | several | - | - | -
CRNCARtp: carnitine-acetylcarnitine carrier, peroxisomal | O-acetyl-L-carnitine [peroxisome] + (R)-carnitine [cytoplasm] => O-acetyl-L-carnitine [cytoplasm] + (R)-carnitine [peroxisome] | several | - | HGNC:2342 | -
C2tcx_b: transport of acetylcarnitine from peroxisomes to cytosol | O-acetyl-L-carnitine [cytoplasm] => O-acetyl-L-carnitine [peroxisome] | several | - | HGNC:1421 | -
C2tcx_f: transport of acetylcarnitine from peroxisomes to cytosol | O-acetyl-L-carnitine [peroxisome] => O-acetyl-L-carnitine [cytoplasm] | several | - | HGNC:1421 | -
r0997: COT Facilitated diffusion | O-octanoyl-L-carnitine [peroxisome] + (R)-carnitine [cytoplasm] => O-octanoyl-L-carnitine [cytoplasm] + (R)-carnitine [peroxisome] | several | - | HGNC:2366 | -
r1003: Facilitated diffusion | O-linoelaidylcarnitine [peroxisome] + (R)-carnitine [cytoplasm] => (R)-carnitine [peroxisome] + O-linoelaidylcarnitine [cytoplasm] | several | - | - | -
r1007_f: Facilitated diffusion | C20:4 carnitine [endoplasmic reticulum] + (R)-carnitine [cytoplasm] => C20:4 carnitine [cytoplasm] + (R)-carnitine [endoplasmic reticulum] | several | - | - | -
r1007_b: Facilitated diffusion | C20:4 carnitine [cytoplasm] + (R)-carnitine [endoplasmic reticulum] => C20:4 carnitine [endoplasmic reticulum] + (R)-carnitine [cytoplasm] | several | - | - | -
CRNrtx_f: reversible transport of  L-Carnitine in peroxisome | (R)-carnitine [cytoplasm] => (R)-carnitine [peroxisome] | several | - | - | -
ACACtx_f: acetoacetate intracellular transport unknown mechanism | acetoacetate [cytoplasm] => acetoacetate [peroxisome] | several | - | - | -
ACACtx_b: acetoacetate intracellular transport unknown mechanism | acetoacetate [peroxisome] => acetoacetate [cytoplasm] | several | - | - | -
ACALDtx_f: acetaldehyde peroxisomal diffusion | acetaldehyde [peroxisome] => acetaldehyde [cytoplasm] | several | - | - | -
ACALDtx_b: acetaldehyde peroxisomal diffusion | acetaldehyde [cytoplasm] => acetaldehyde [peroxisome] | several | - | - | -
ADHAPtx_f: intracellular transport (peroxisome) | acylglycerone phosphate [cytoplasm] => acylglycerone phosphate [peroxisome] | several | - | - | -
ADHAPtx_b: intracellular transport (peroxisome) | acylglycerone phosphate [peroxisome] => acylglycerone phosphate [cytoplasm] | several | - | - | -
ADRNCOAtx_f: fatty acid intracellular transport | (7Z,10Z,13Z,16Z)-docosatetraenoyl-CoA(4-) [cytoplasm] => (7Z,10Z,13Z,16Z)-docosatetraenoyl-CoA(4-) [peroxisome] | several | - | - | -
ADRNCOAtx_b: fatty acid intracellular transport | (7Z,10Z,13Z,16Z)-docosatetraenoyl-CoA(4-) [peroxisome] => (7Z,10Z,13Z,16Z)-docosatetraenoyl-CoA(4-) [cytoplasm] | several | - | - | -
AGPex_f: alkyl glycerol phosphate transport | 1-alkyl-sn-glycerol 3-phosphate [cytoplasm] => 1-alkyl-sn-glycerol 3-phosphate [peroxisome] | several | - | - | -
AGPex_b: alkyl glycerol phosphate transport | 1-alkyl-sn-glycerol 3-phosphate [peroxisome] => 1-alkyl-sn-glycerol 3-phosphate [cytoplasm] | several | - | - | -
AKGtp_f: AKG transporter, peroxisome | 2-oxoglutarate(2-) [cytoplasm] => 2-oxoglutarate(2-) [peroxisome] | several | - | - | -
AKGtp_b: AKG transporter, peroxisome | 2-oxoglutarate(2-) [peroxisome] => 2-oxoglutarate(2-) [cytoplasm] | several | - | - | -
r1147_f: Mitochondrial Carrier (MC) TCDB:2.A.29.7.2 | 2-oxoglutarate(2-) [cytoplasm] + isocitrate(3-) [mitochondrion] => 2-oxoglutarate(2-) [mitochondrion] + isocitrate(3-) [cytoplasm] | several | - | HGNC:10979 | -
r1147_b: Mitochondrial Carrier (MC) TCDB:2.A.29.7.2 | 2-oxoglutarate(2-) [mitochondrion] + isocitrate(3-) [cytoplasm] => 2-oxoglutarate(2-) [cytoplasm] + isocitrate(3-) [mitochondrion] | several | - | HGNC:10979 | -
r1148_f: Active transport | 2-oxoglutarate(2-) [cytoplasm] + isocitrate(3-) [peroxisome] => 2-oxoglutarate(2-) [peroxisome] + isocitrate(3-) [cytoplasm] | several | - | - | -
r1148_b: Active transport | 2-oxoglutarate(2-) [peroxisome] + isocitrate(3-) [cytoplasm] => 2-oxoglutarate(2-) [cytoplasm] + isocitrate(3-) [peroxisome] | several | - | - | -
ARACHCOAtx_f: fatty acid intracellular transport | icosanoyl-CoA [cytoplasm] => icosanoyl-CoA [peroxisome] | several | - | - | -
ARACHCOAtx_b: fatty acid intracellular transport | icosanoyl-CoA [peroxisome] => icosanoyl-CoA [cytoplasm] | several | - | - | -
ARACHDCOAtx_f: fatty acid intracellular transport | arachidonoyl-CoA(4-) [cytoplasm] => arachidonoyl-CoA(4-) [peroxisome] | several | - | - | -
ARACHDCOAtx_b: fatty acid intracellular transport | arachidonoyl-CoA(4-) [peroxisome] => arachidonoyl-CoA(4-) [cytoplasm] | several | - | - | -
r2503: ATP-binding Cassette (ABC) TCDB:3.A.1.203.3 | arachidonoyl-CoA(4-) [cytoplasm] => arachidonoyl-CoA(4-) [peroxisome] | several | - | HGNC:61 | -
ASPDxt_f: D-aspartate transport, peroxisomal | D-aspartate(1-) [peroxisome] => D-aspartate(1-) [cytoplasm] | several | - | - | -
ASPDxt_b: D-aspartate transport, peroxisomal | D-aspartate(1-) [cytoplasm] => D-aspartate(1-) [peroxisome] | several | - | - | -
C226COAtx_f: fatty acid intracellular transport | docosahexaenoyl-CoA(4-) [cytoplasm] => docosahexaenoyl-CoA(4-) [peroxisome] | several | - | - | -
C226COAtx_b: fatty acid intracellular transport | docosahexaenoyl-CoA(4-) [peroxisome] => docosahexaenoyl-CoA(4-) [cytoplasm] | several | - | - | -
CLPNDCOAtx_f: fatty acid intracellular transport | (7Z,10Z,13Z,16Z,19Z)-docosapentaenoyl-CoA(4-) [cytoplasm] => (7Z,10Z,13Z,16Z,19Z)-docosapentaenoyl-CoA(4-) [peroxisome] | several | - | - | -
CLPNDCOAtx_b: fatty acid intracellular transport | (7Z,10Z,13Z,16Z,19Z)-docosapentaenoyl-CoA(4-) [peroxisome] => (7Z,10Z,13Z,16Z,19Z)-docosapentaenoyl-CoA(4-) [cytoplasm] | several | - | - | -
CRNtx_f: carnitine transport peroxisome to mitochondria | O-(4,8-dimethylnonanoyl)carnitine [peroxisome] => O-(4,8-dimethylnonanoyl)carnitine [mitochondrion] | several | - | - | -
CRNtx_b: carnitine transport peroxisome to mitochondria | O-(4,8-dimethylnonanoyl)carnitine [mitochondrion] => O-(4,8-dimethylnonanoyl)carnitine [peroxisome] | several | - | - | -
C9BRxtc_f: transport of dimethylnonanoylcarnitine from peroxisomes to cytosol | O-(4,8-dimethylnonanoyl)carnitine [peroxisome] => O-(4,8-dimethylnonanoyl)carnitine [cytoplasm] | several | - | HGNC:1421 | -
C9BRxtc_b: transport of dimethylnonanoylcarnitine from peroxisomes to cytosol | O-(4,8-dimethylnonanoyl)carnitine [cytoplasm] => O-(4,8-dimethylnonanoyl)carnitine [peroxisome] | several | - | HGNC:1421 | -
DCSPTN1COAtx_f: fatty acid intracellular transport | docosa-4,7,10,13,16-pentaenoyl coenzyme A [cytoplasm] => docosa-4,7,10,13,16-pentaenoyl coenzyme A [peroxisome] | several | - | - | -
DCSPTN1COAtx_b: fatty acid intracellular transport | docosa-4,7,10,13,16-pentaenoyl coenzyme A [peroxisome] => docosa-4,7,10,13,16-pentaenoyl coenzyme A [cytoplasm] | several | - | - | -
DCSPTN1COAtxc: transport of docosapentenoylcoa into peroxisomes. | docosa-4,7,10,13,16-pentaenoyl coenzyme A [cytoplasm] => docosa-4,7,10,13,16-pentaenoyl coenzyme A [peroxisome] | several | - | HGNC:61 and HGNC:66 | -
DGCHOLtx_f: bile acid intracellular transport | glycochenodeoxycholate [peroxisome] => glycochenodeoxycholate [cytoplasm] | several | - | - | -
DGCHOLtx_b: bile acid intracellular transport | glycochenodeoxycholate [cytoplasm] => glycochenodeoxycholate [peroxisome] | several | - | - | -
ETOHtx_f: ethanol reversible peroxisomal transport | ethanol [cytoplasm] => ethanol [peroxisome] | several | - | - | -
ETOHtx_b: ethanol reversible peroxisomal transport | ethanol [peroxisome] => ethanol [cytoplasm] | several | - | - | -
FORMCOAtx_f: formyl coa transport | formyl-CoA(4-) [peroxisome] => formyl-CoA(4-) [cytoplasm] | several | - | - | -
FORMCOAtx_b: formyl coa transport | formyl-CoA(4-) [cytoplasm] => formyl-CoA(4-) [peroxisome] | several | - | - | -
FRDPtc_f: lipid, flip-flop intracellular transport | 2-trans,6-trans-farnesyl diphosphate(3-) [peroxisome] => 2-trans,6-trans-farnesyl diphosphate(3-) [cytoplasm] | several | - | - | 12840657, 14713247, 12121718
FRDPtc_b: lipid, flip-flop intracellular transport | 2-trans,6-trans-farnesyl diphosphate(3-) [cytoplasm] => 2-trans,6-trans-farnesyl diphosphate(3-) [peroxisome] | several | - | - | 12840657, 14713247, 12121718
FRDPtr_f: lipid, flip-flop intracellular transport | 2-trans,6-trans-farnesyl diphosphate(3-) [peroxisome] => 2-trans,6-trans-farnesyl diphosphate(3-) [endoplasmic reticulum] | several | - | - | 12840657, 14713247, 12121718
FRDPtr_b: lipid, flip-flop intracellular transport | 2-trans,6-trans-farnesyl diphosphate(3-) [endoplasmic reticulum] => 2-trans,6-trans-farnesyl diphosphate(3-) [peroxisome] | several | - | - | 12840657, 14713247, 12121718
GCHOLAtx_f: bile acid intracellular transport | glycocholate [peroxisome] => glycocholate [cytoplasm] | several | - | - | -
GCHOLAtx_b: bile acid intracellular transport | glycocholate [cytoplasm] => glycocholate [peroxisome] | several | - | - | -
GLXtp_f: glyoxylate transport, peroxisomal | glyoxylate [cytoplasm] => glyoxylate [peroxisome] | several | - | - | -
GLXtp_b: glyoxylate transport, peroxisomal | glyoxylate [peroxisome] => glyoxylate [cytoplasm] | several | - | - | -
GLYtp_f: glycine passive transport to peroxisome | glycine [cytoplasm] => glycine [peroxisome] | several | - | - | -
GLYtp_b: glycine passive transport to peroxisome | glycine [peroxisome] => glycine [cytoplasm] | several | - | - | -
HDD2COAtx_f: hdd2coa intracellular transport | (E)-hexadec-2-enoyl-CoA(4-) [cytoplasm] => (E)-hexadec-2-enoyl-CoA(4-) [peroxisome] | several | - | - | -
HDD2COAtx_b: hdd2coa intracellular transport | (E)-hexadec-2-enoyl-CoA(4-) [peroxisome] => (E)-hexadec-2-enoyl-CoA(4-) [cytoplasm] | several | - | - | -
HEXCCOAtx_f: fatty acid intracellular transport | hexacosanoyl-CoA(4-) [cytoplasm] => hexacosanoyl-CoA(4-) [peroxisome] | several | - | - | -
HEXCCOAtx_b: fatty acid intracellular transport | hexacosanoyl-CoA(4-) [peroxisome] => hexacosanoyl-CoA(4-) [cytoplasm] | several | - | - | -
HMGCOAtx_f: Hydroxymethylglutaryl-CoA reversible peroxisomal transport | (3S)-3-hydroxy-3-methylglutaryl-CoA [cytoplasm] => (3S)-3-hydroxy-3-methylglutaryl-CoA [peroxisome] | several | - | - | -
HMGCOAtx_b: Hydroxymethylglutaryl-CoA reversible peroxisomal transport | (3S)-3-hydroxy-3-methylglutaryl-CoA [peroxisome] => (3S)-3-hydroxy-3-methylglutaryl-CoA [cytoplasm] | several | - | - | -
HPYRtp_f: hydroxypyruate transport, peroxisomal | 3-hydroxypyruvate [cytoplasm] => 3-hydroxypyruvate [peroxisome] | several | - | - | -
HPYRtp_b: hydroxypyruate transport, peroxisomal | 3-hydroxypyruvate [peroxisome] => 3-hydroxypyruvate [cytoplasm] | several | - | - | -
IPDPtx_f: Isopentenyl diphosphate transport (peroxisome) | isopentenyl diphosphate(3-) [peroxisome] => isopentenyl diphosphate(3-) [cytoplasm] | several | 5.3.3.2 | - | -
IPDPtx_b: Isopentenyl diphosphate transport (peroxisome) | isopentenyl diphosphate(3-) [cytoplasm] => isopentenyl diphosphate(3-) [peroxisome] | several | 5.3.3.2 | - | -
LGNCCOAtx_f: fatty acid intracellular transport | tetracosanoyl-CoA(4-) [cytoplasm] => tetracosanoyl-CoA(4-) [peroxisome] | several | - | - | -
LGNCCOAtx_b: fatty acid intracellular transport | tetracosanoyl-CoA(4-) [peroxisome] => tetracosanoyl-CoA(4-) [cytoplasm] | several | - | - | -
LGNCCOAtcx: transport of lignocericyl coenzyme A from cytosol to peroxisome. | tetracosanoyl-CoA(4-) [cytoplasm] => tetracosanoyl-CoA(4-) [peroxisome] | several | - | HGNC:61 and HGNC:66 | 18854420
NRVNCCOAtx_f: fatty acid intracellular transport | (15Z)-tetracosenoyl-CoA(4-) [cytoplasm] => (15Z)-tetracosenoyl-CoA(4-) [peroxisome] | several | - | - | -
NRVNCCOAtx_b: fatty acid intracellular transport | (15Z)-tetracosenoyl-CoA(4-) [peroxisome] => (15Z)-tetracosenoyl-CoA(4-) [cytoplasm] | several | - | - | -
NRVNCCOAtxc: transport of nervonylcoa into peroxisomes | (15Z)-tetracosenoyl-CoA(4-) [cytoplasm] => (15Z)-tetracosenoyl-CoA(4-) [peroxisome] | several | - | HGNC:61 and HGNC:66 | -
O2Stx_f: superoxide anion transport via diffusion (peroxisome) | superoxide [cytoplasm] => superoxide [peroxisome] | several | - | - | -
O2Stx_b: superoxide anion transport via diffusion (peroxisome) | superoxide [peroxisome] => superoxide [cytoplasm] | several | - | - | -
OCCOAtx_f: fatty acid intracellular transport | octanoyl-CoA(4-) [cytoplasm] => octanoyl-CoA(4-) [peroxisome] | several | - | - | -
OCCOAtx_b: fatty acid intracellular transport | octanoyl-CoA(4-) [peroxisome] => octanoyl-CoA(4-) [cytoplasm] | several | - | - | -
ODECOAtx_f: fatty acid intracellular transport | oleoyl-CoA(4-) [cytoplasm] => oleoyl-CoA(4-) [peroxisome] | several | - | - | -
ODECOAtx_b: fatty acid intracellular transport | oleoyl-CoA(4-) [peroxisome] => oleoyl-CoA(4-) [cytoplasm] | several | - | - | -
PRISTANALtx_f: pristanal peroxisomal transport | Pristanal c [peroxisome] => Pristanal c [cytoplasm] | several | - | - | 11591435
PRISTANALtx_b: pristanal peroxisomal transport | Pristanal c [cytoplasm] => Pristanal c [peroxisome] | several | - | - | 11591435
PRISTCOAtx_f: pristcoa peroxisomal transport | pristanoyl-CoA [peroxisome] => pristanoyl-CoA [cytoplasm] | several | - | - | 11591435
PRISTCOAtcx: transport of pristanoylcoa from cytosol to peroxisomes. | pristanoyl-CoA [cytoplasm] => pristanoyl-CoA [peroxisome] | several | - | HGNC:67 | -
PRISTCOAtx_b: pristcoa peroxisomal transport | pristanoyl-CoA [cytoplasm] => pristanoyl-CoA [peroxisome] | several | - | - | 11591435
PRISTtx_f: prist peroxisomal transport | pristanic acid [peroxisome] => pristanic acid [cytoplasm] | several | - | - | 11591435
PRISTtx_b: prist peroxisomal transport | pristanic acid [cytoplasm] => pristanic acid [peroxisome] | several | - | - | 11591435
Rtotaltp_f: fatty acid intracellular transport | fatty acid anion [cytoplasm] => fatty acid anion [peroxisome] | several | - | - | 15590999
Rtotaltp_b: fatty acid intracellular transport | fatty acid anion [peroxisome] => fatty acid anion [cytoplasm] | several | - | - | 15590999
SCP21x_f: Sterol carrier protein 2 | phytanoyl-CoA(4-) [cytoplasm] => phytanoyl-CoA(4-) [peroxisome] | several | - | HGNC:10606 | -
SCP21x_b: Sterol carrier protein 2 | phytanoyl-CoA(4-) [peroxisome] => phytanoyl-CoA(4-) [cytoplasm] | several | - | HGNC:10606 | -
SCP21cx: transport of phytanoylcoa from cytosol to peroxisomes. | phytanoyl-CoA(4-) [cytoplasm] => phytanoyl-CoA(4-) [peroxisome] | several | - | HGNC:67 | -
SCP22x_f: Sterol carrier protein 2 | 4,8 dimethylnonanoyl-CoA [cytoplasm] => 4,8 dimethylnonanoyl-CoA [peroxisome] | several | - | HGNC:10606 | -
SCP22x_b: Sterol carrier protein 2 | 4,8 dimethylnonanoyl-CoA [peroxisome] => 4,8 dimethylnonanoyl-CoA [cytoplasm] | several | - | HGNC:10606 | -
SERtp_f: L-serine transport, peroxisomal | L-serine [cytoplasm] => L-serine [peroxisome] | several | - | - | -
SERtp_b: L-serine transport, peroxisomal | L-serine [peroxisome] => L-serine [cytoplasm] | several | - | - | -
TCHOLAtx_f: bile acid intracellular transport | taurocholate [peroxisome] => taurocholate [cytoplasm] | several | - | - | -
TCHOLAtx_b: bile acid intracellular transport | taurocholate [cytoplasm] => taurocholate [peroxisome] | several | - | - | -
TDCHOLAtx_f: bile acid intracellular transport | taurochenodeoxycholate [peroxisome] => taurochenodeoxycholate [cytoplasm] | several | - | - | -
TDCHOLAtx_b: bile acid intracellular transport | taurochenodeoxycholate [cytoplasm] => taurochenodeoxycholate [peroxisome] | several | - | - | -
TETHEX3COAtx_f: fatty acid intracellular transport | (6Z,9Z,12Z,15Z,18Z,21Z)-tetracosahexaenoyl-CoA(4-) [cytoplasm] => (6Z,9Z,12Z,15Z,18Z,21Z)-tetracosahexaenoyl-CoA(4-) [peroxisome] | several | - | - | -
TETHEX3COAtx_b: fatty acid intracellular transport | (6Z,9Z,12Z,15Z,18Z,21Z)-tetracosahexaenoyl-CoA(4-) [peroxisome] => (6Z,9Z,12Z,15Z,18Z,21Z)-tetracosahexaenoyl-CoA(4-) [cytoplasm] | several | - | - | -
TETPENT3COAtx_f: fatty acid intracellular transport | (6Z,9Z,12Z,15Z,18Z)-tetracosapentaenoyl-CoA [cytoplasm] => (6Z,9Z,12Z,15Z,18Z)-tetracosapentaenoyl-CoA [peroxisome] | several | - | - | -
TETPENT3COAtx_b: fatty acid intracellular transport | (6Z,9Z,12Z,15Z,18Z)-tetracosapentaenoyl-CoA [peroxisome] => (6Z,9Z,12Z,15Z,18Z)-tetracosapentaenoyl-CoA [cytoplasm] | several | - | - | -
TETPENT6COAtx_f: fatty acid intracellular transport | (6Z,9Z,12Z,15Z,18Z)-tetracosapentaenoyl-CoA(4-) [cytoplasm] => (6Z,9Z,12Z,15Z,18Z)-tetracosapentaenoyl-CoA(4-) [peroxisome] | several | - | - | -
TETPENT6COAtx_b: fatty acid intracellular transport | (6Z,9Z,12Z,15Z,18Z)-tetracosapentaenoyl-CoA(4-) [peroxisome] => (6Z,9Z,12Z,15Z,18Z)-tetracosapentaenoyl-CoA(4-) [cytoplasm] | several | - | - | -
TETTET6COAtx_f: fatty acid intracellular transport | tetracosatetraenoyl coenzyme A [cytoplasm] => tetracosatetraenoyl coenzyme A [peroxisome] | several | - | - | -
TETTET6COAtx_b: fatty acid intracellular transport | tetracosatetraenoyl coenzyme A [peroxisome] => tetracosatetraenoyl coenzyme A [cytoplasm] | several | - | - | -
THP2Ctp_f: 2,3,4,5-Tetrahydropyridine-2-carboxylate transport, peroxisomal | 1-piperideine-6-carboxylate [cytoplasm] => 1-piperideine-6-carboxylate [peroxisome] | several | - | - | -
THP2Ctp_b: 2,3,4,5-Tetrahydropyridine-2-carboxylate transport, peroxisomal | 1-piperideine-6-carboxylate [peroxisome] => 1-piperideine-6-carboxylate [cytoplasm] | several | - | - | -
TMNDNCCOAtx_f: fatty acid intracellular transport | (5Z,8Z,11Z,14Z,17Z)-icosapentaenoyl-CoA(4-) [cytoplasm] => (5Z,8Z,11Z,14Z,17Z)-icosapentaenoyl-CoA(4-) [peroxisome] | several | - | - | -
TMNDNCCOAtx_b: fatty acid intracellular transport | (5Z,8Z,11Z,14Z,17Z)-icosapentaenoyl-CoA(4-) [peroxisome] => (5Z,8Z,11Z,14Z,17Z)-icosapentaenoyl-CoA(4-) [cytoplasm] | several | - | - | -
r0954_f: MCT 1 Transport reaction | (R)-mevalonate [cytoplasm] => (R)-mevalonate [peroxisome] | several | - | HGNC:10922 | -
r0954_b: MCT 1 Transport reaction | (R)-mevalonate [peroxisome] => (R)-mevalonate [cytoplasm] | several | - | HGNC:10922 | -
r0990_f: Postulated transport reaction | choloyl-CoA(4-) [peroxisome] => choloyl-CoA(4-) [cytoplasm] | several | - | - | -
r2501: ATP-binding Cassette (ABC) TCDB:3.A.1.203.3 | choloyl-CoA(4-) [cytoplasm] => choloyl-CoA(4-) [peroxisome] | several | - | HGNC:61 | -
r0990_b: Postulated transport reaction | choloyl-CoA(4-) [cytoplasm] => choloyl-CoA(4-) [peroxisome] | several | - | - | -
r1019_f: Postulated transport reaction | chenodeoxycholoyl-CoA [peroxisome] => chenodeoxycholoyl-CoA [cytoplasm] | several | - | - | -
r1019_b: Postulated transport reaction | chenodeoxycholoyl-CoA [cytoplasm] => chenodeoxycholoyl-CoA [peroxisome] | several | - | - | -
r1292_f: Postulated transport reaction | propionyl-CoA(4-) [cytoplasm] => propionyl-CoA(4-) [peroxisome] | several | 6.2.1.3 | - | -
r1292_b: Postulated transport reaction | propionyl-CoA(4-) [peroxisome] => propionyl-CoA(4-) [cytoplasm] | several | 6.2.1.3 | - | -
r2499: ATP-binding Cassette (ABC) TCDB:3.A.1.203.3 | propionyl-CoA(4-) [cytoplasm] => propionyl-CoA(4-) [peroxisome] | several | - | HGNC:61 | -
r2516_f: Major Facilitator(MFS) TCDB:2.A.1.13.1 | (S)-lactate [peroxisome] => (S)-lactate [cytoplasm] | several | - | HGNC:10922 | -
r2516_b: Major Facilitator(MFS) TCDB:2.A.1.13.1 | (S)-lactate [cytoplasm] => (S)-lactate [peroxisome] | several | - | HGNC:10922 | -
LACLt: Lactate transport | (S)-lactate [peroxisome] => (S)-lactate [cytoplasm] | several | - | - | -
MAL_Ltx_f: Transport reaction for malate | (S)-malate(2-) [peroxisome] => (S)-malate(2-) [cytoplasm] | several | - | - | -
MAL_Ltx_b: Transport reaction for malate | (S)-malate(2-) [cytoplasm] => (S)-malate(2-) [peroxisome] | several | - | - | -

Genes: HGNC:2366, HGNC:2342, HGNC:10606, HGNC:11052, HGNC:10922, HGNC:10979, HGNC:61, HGNC:67, HGNC:1421, HGNC:66